Murein Recycling in an organism or community that the file does not name
Subsystem of CP008896 (sDiegoMart/coralme), a genome-scale metabolic model of an organism or community that the file does not name. It holds 25 reactions and 15 genes.
The model file names no subsystems; reactions are grouped by the subsystem or pathway that their identifiers have in BiGG, VMH, KEGG or MetaCyc, so a group may be only a fragment of its pathway.

reaction | equation | compartment | EC | gene rule | PMID
MDDEP2pp: Murein D,D-endopeptidase (murein3px4p) (periplasm) | H2O + Two disacharide linked murein units, tripeptide crosslinked tetrapeptide (A2pm->D-ala) (middle of chain) → Two linked disacharide tetrapeptide and tripeptide murein units (uncrosslinked, middle of chain) | periplasm | 3.4.16.4, 3.4.21.- | G_PA14_24690 [HZ99_08470] | -
MLTGY2pp: Murein lytic transglycosylase (murein4p3p) (periplasm) | Two linked disacharide tetrapeptide and tripeptide murein units (uncrosslinked, middle of chain) → N-Acetyl-D-glucosamine(anhydrous)N-Acetylmuramyl-tripeptide + N-Acetyl-D-glucosamine(anhydrous)N-Acetylmuramyl-tetrapeptide | periplasm | 3.2.1.- | G_PA14_12080 [HZ99_13575] or G_PA14_15720 [HZ99_23730] or G_PA14_25000 [HZ99_08175] or G_PA14_48520 [HZ99_15660] | -
AGM3PApp: N-Acetyl-D-glucosamine(anhydrous)N-Acetylmuramyl-tripeptide amidase (periplasm) | H2O + N-Acetyl-D-glucosamine(anhydrous)N-Acetylmuramyl-tripeptide → L-alanine-D-glutamate-meso-2,6-diaminoheptanedioate + N-Acetyl-D-glucosamine(anhydrous)N-Acetylmuramic acid | periplasm | 3.5.1.28 | G_PA14_65370 [HZ99_20645] | -
3PEPTabcpp: Tripeptide (LalaDgluMdap) transport via ABC system (periplasm) | ATP [cytosol] + H2O [cytosol] + L-alanine-D-glutamate-meso-2,6-diaminoheptanedioate [periplasm] → ADP [cytosol] + Phosphate [cytosol] + H+ [cytosol] + L-alanine-D-glutamate-meso-2,6-diaminoheptanedioate [cytosol] | several | - | G_PA14_41130 [HZ99_04385] or G_PA14_41140 [HZ99_04390] or G_PA14_41150 [HZ99_04395] or G_PA14_41160 [HZ99_04400] | -
UM3PL: UDP-N-acetylmuramate:L-alanyl-gamma-D-glutamyl-meso-diaminopimelate ligase | ATP + L-alanine-D-glutamate-meso-2,6-diaminoheptanedioate + UDP-N-acetylmuramate → ADP + Phosphate + H+ + UDP-N-acetylmuramoyl-L-alanyl-D-gamma-glutamyl-meso-2,6-diaminopimelate | cytosol | 6.3.2.- | G_PA14_11845 [HZ99_13665] | -
AGMt2pp: GlcNAc-anhMurNAc transport in via proton symport (periplasm) | H+ [periplasm] + N-Acetyl-D-glucosamine(anhydrous)N-Acetylmuramic acid [periplasm] → H+ [cytosol] + N-Acetyl-D-glucosamine(anhydrous)N-Acetylmuramic acid [cytosol] | several | - | G_PA14_57100 [HZ99_11045] | -
AGMH: N-Acetyl-D-glucosamine(anhydrous)N-Acetylmuramyl beta -1,4-N-acetylglucosaminidase | H2O + N-Acetyl-D-glucosamine(anhydrous)N-Acetylmuramic acid → N-Acetyl-D-glucosamine + 1,6-anhydrous-N-Acetylmuramate | cytosol | 3.2.1.52 | G_PA14_25195 [HZ99_08110] | -
ANHMK: 1,6-anhydrous-N-Acetylmuramate kinase | ATP + H2O + 1,6-anhydrous-N-Acetylmuramate → ADP + H+ + N-acetylmuramate 6-phosphate | cytosol | 2.7.1.170 | G_PA14_08520 [HZ99_14575] | -
AGM3Pt2pp: GlcNAc-anhMurNAc tripeptide transport in via proton symport (periplasm) | H+ [periplasm] + N-Acetyl-D-glucosamine(anhydrous)N-Acetylmuramyl-tripeptide [periplasm] → H+ [cytosol] + N-Acetyl-D-glucosamine(anhydrous)N-Acetylmuramyl-tripeptide [cytosol] | several | - | G_PA14_57100 [HZ99_11045] | -
AGM3PA: N-Acetyl-D-glucosamine(anhydrous)N-Acetylmuramyl-tripeptide amidase | H2O + N-Acetyl-D-glucosamine(anhydrous)N-Acetylmuramyl-tripeptide → L-alanine-D-glutamate-meso-2,6-diaminoheptanedioate + N-Acetyl-D-glucosamine(anhydrous)N-Acetylmuramic acid | cytosol | - | G_PA14_58670 [HZ99_12780] | -
AGM3PH: N-Acetyl-D-glucosamine(anhydrous)N-Acetylmuramyl-tripeptide beta -1,4-N-acetylglucosaminidase | H2O + N-Acetyl-D-glucosamine(anhydrous)N-Acetylmuramyl-tripeptide → N-Acetyl-D-glucosamine + 1,6-anhydrous-N-Acetylmuramyl-tripeptide | cytosol | 3.2.1.52 | G_PA14_25195 [HZ99_08110] | -
AM3PA: Anhydrous-N-Acetylmuramyl-tripeptide amidase | H2O + 1,6-anhydrous-N-Acetylmuramyl-tripeptide → L-alanine-D-glutamate-meso-2,6-diaminoheptanedioate + 1,6-anhydrous-N-Acetylmuramate | cytosol | - | G_PA14_58670 [HZ99_12780] | -
AGM4PApp: N-Acetyl-D-glucosamine(anhydrous)N-Acetylmuramyl-tetrapeptide amidase (periplasm) | H2O + N-Acetyl-D-glucosamine(anhydrous)N-Acetylmuramyl-tetrapeptide → L-alanine-D-glutamate-meso-2,6-diaminoheptanedioate-D-alanine + N-Acetyl-D-glucosamine(anhydrous)N-Acetylmuramic acid | periplasm | 3.5.1.28 | G_PA14_65370 [HZ99_20645] | -
4PEPTabcpp: Tetrapeptide (LalaDgluMdapDala) transport via ABC system (periplasm) | ATP [cytosol] + H2O [cytosol] + L-alanine-D-glutamate-meso-2,6-diaminoheptanedioate-D-alanine [periplasm] → ADP [cytosol] + Phosphate [cytosol] + H+ [cytosol] + L-alanine-D-glutamate-meso-2,6-diaminoheptanedioate-D-alanine [cytosol] | several | - | G_PA14_41130 [HZ99_04385] or G_PA14_41140 [HZ99_04390] or G_PA14_41150 [HZ99_04395] or G_PA14_41160 [HZ99_04400] | -
UM4PL: UDP-N-acetylmuramate:L-alanyl-gamma-D-glutamyl-meso-diaminopimelate-D-alanine ligase | ATP + L-alanine-D-glutamate-meso-2,6-diaminoheptanedioate-D-alanine + UDP-N-acetylmuramate → ADP + Phosphate + H+ + UDP-N-acetylmuramoyl-L-alanyl-D-gamma-glutamyl-meso-2,6-diaminopimelate-D-alanine | cytosol | 6.3.2.- | G_PA14_11845 [HZ99_13665] | -
AGM4Pt2pp: GlcNAc-anhMurNAc tetrapeptide transport in via proton symport (periplasm) | H+ [periplasm] + N-Acetyl-D-glucosamine(anhydrous)N-Acetylmuramyl-tetrapeptide [periplasm] → H+ [cytosol] + N-Acetyl-D-glucosamine(anhydrous)N-Acetylmuramyl-tetrapeptide [cytosol] | several | - | G_PA14_57100 [HZ99_11045] | -
AGM4PA: N-Acetyl-D-glucosamine(anhydrous)N-Acetylmuramyl-tetrapeptide amidase | H2O + N-Acetyl-D-glucosamine(anhydrous)N-Acetylmuramyl-tetrapeptide → L-alanine-D-glutamate-meso-2,6-diaminoheptanedioate-D-alanine + N-Acetyl-D-glucosamine(anhydrous)N-Acetylmuramic acid | cytosol | - | G_PA14_58670 [HZ99_12780] | -
AGM4PH: N-Acetyl-D-glucosamine(anhydrous)N-Acetylmuramyl-tetrapeptide beta -1,4-N-acetylglucosaminidase | H2O + N-Acetyl-D-glucosamine(anhydrous)N-Acetylmuramyl-tetrapeptide → N-Acetyl-D-glucosamine + 1,6-anhydrous-N-Acetylmuramyl-tetrapeptide | cytosol | 3.2.1.52 | G_PA14_25195 [HZ99_08110] | -
AM4PA: Anhydrous-N-Acetylmuramyl-tetrapeptide amidase | H2O + 1,6-anhydrous-N-Acetylmuramyl-tetrapeptide → L-alanine-D-glutamate-meso-2,6-diaminoheptanedioate-D-alanine + 1,6-anhydrous-N-Acetylmuramate | cytosol | - | G_PA14_58670 [HZ99_12780] | -
MDDEP3pp: Murein D,D-endopeptidase (murein5px4p) (periplasm) | H2O + Two disacharide linked murein units, pentapeptide crosslinked tetrapeptide (A2pm->D-ala) (middle of chain) → Two linked disacharide pentapeptide and tetrapeptide murein units (uncrosslinked, middle of chain) | periplasm | 3.4.16.4, 3.4.21.- | G_PA14_24690 [HZ99_08470] | -
MDDEP4pp: Murein D,D-endopeptidase (murein4px4px4p) (periplasm) | H2O + Three disacharide linked murein units (tetrapeptide crosslinked tetrapeptide (A2pm->D-ala) & tetrapeptide corsslinked tetrapeptide (A2pm->D-ala)) (middle of chain) → Three disacharide linked murein units (tetrapeptide crosslinked tetrapeptide (A2pm->D-ala), one uncrosslinked tetrapaptide) (middle of chain) | periplasm | 3.4.16.4, 3.4.21.- | G_PA14_24690 [HZ99_08470] | -
MLTGY4pp: Murein lytic transglycosylase (murein4px4p4p) (periplasm) | Three disacharide linked murein units (tetrapeptide crosslinked tetrapeptide (A2pm->D-ala), one uncrosslinked tetrapaptide) (middle of chain) → N-Acetyl-D-glucosamine(anhydrous)N-Acetylmuramyl-tetrapeptide + Two disacharide linked murein units, tetrapeptide corsslinked tetrapeptide (A2pm->D-ala) (middle of chain) | periplasm | 3.2.1.- | G_PA14_12080 [HZ99_13575] or G_PA14_15720 [HZ99_23730] or G_PA14_25000 [HZ99_08175] or G_PA14_48520 [HZ99_15660] | -
MDDEP1pp: Murein D,D-endopeptidase (murein4px4p) (periplasm) | H2O + Two disacharide linked murein units, tetrapeptide corsslinked tetrapeptide (A2pm->D-ala) (middle of chain) → Two linked disacharide tetrapeptide murein units (uncrosslinked, middle of chain) | periplasm | 3.4.16.4, 3.4.21.- | G_PA14_24690 [HZ99_08470] | -
MLTGY1pp: Murein lytic transglycosylase (murein4p4p) (periplasm) | Two linked disacharide tetrapeptide murein units (uncrosslinked, middle of chain) → 2 N-Acetyl-D-glucosamine(anhydrous)N-Acetylmuramyl-tetrapeptide | periplasm | 3.2.1.- | G_PA14_12080 [HZ99_13575] or G_PA14_15720 [HZ99_23730] or G_PA14_25000 [HZ99_08175] or G_PA14_48520 [HZ99_15660] | -
MLTGY3pp: Murein lytic transglycosylase (murein3p3p) (periplasm) | Two linked disacharide tripeptide murein units (uncrosslinked, middle of chain) → 2 N-Acetyl-D-glucosamine(anhydrous)N-Acetylmuramyl-tripeptide | periplasm | 3.2.1.- | G_PA14_12080 [HZ99_13575] or G_PA14_15720 [HZ99_23730] or G_PA14_25000 [HZ99_08175] or G_PA14_48520 [HZ99_15660] | -

Genes: G_PA14_41130, G_PA14_41140, G_PA14_41150, G_PA14_41160, G_PA14_58670, G_PA14_65370, G_PA14_25195, G_PA14_57100, G_PA14_08520, G_PA14_24690, G_PA14_12080, G_PA14_15720, G_PA14_25000, G_PA14_48520, G_PA14_11845